Butanoate metabolism in Robertmurraya massiliosenegalensis JC6
Subsystem of 1034347.3 (emmamglass/ProbioticsAndWomensHealth), a genome-scale metabolic model of Robertmurraya massiliosenegalensis JC6. It holds 12 reactions and 15 genes.
The model file names no subsystems; reactions are grouped by the subsystem or pathway that their identifiers have in BiGG, VMH, KEGG or MetaCyc, so a group may be only a fragment of its pathway.
The model names genes by KEGG entries, such as bmur:ABE28_006870. These are probably homologs, not this organism's own genes.

reaction | equation | compartment | EC | gene rule | PMID
(S,S)-Butane-2,3-diol:NAD+ oxidoreductase | (S,S)-2,3-Butanediol + NAD ⇌ NADH + H+ + ACTN | cytosol | 1.1.1.76 | bmur:ABE28_006870 or bpa:BPP2296 | -
Acetoin:NAD+ oxidoreductase | ACTN + NAD ⇌ DTYL + NADH + H+ | cytosol | 1.1.1.-, 1.1.1.304, 1.1.1.5 | bmur:ABE28_006870 or bpa:BPP2296 | -
(R)-Acetoin:NAD+ oxidoreductase | (-)-acetoin + NAD ⇌ NADH + H+ + DTYL | cytosol | 1.1.1.303 | pchi:PC41400_16745 | -
(R,R)-Butane-2,3-diol:NAD+ oxidoreductase | BDOH + NAD ⇌ NADH + H+ + ACTN | cytosol | 1.1.1.4 | pchi:PC41400_16745 | -
butanal dehydrogenase | Butanal + NAD + CoA ⇌ NADH + H+ + Butyryl-CoA | cytosol | 1.2.1.10, 1.2.1.57, 1.2.1.87 | ckl:CKL_1077 or cno:NT01CX_0488 or bacq:DOE78_09225 or aamy:GFC30_272 | -
Butanoyl-Coa:Phosphate Butanoyltransferase | Phosphate + Butyryl-CoA ⇌ Butanoylphosphate + CoA | cytosol | 2.3.1.19 | bko:CKF48_18305 or ddf:DEFDS_1240 | -
Atp:Butanoate 1-Phosphotransferase | ATP + Butyrate ⇌ ADP + Butanoylphosphate | cytosol | 2.7.2.7 | bon:A361_20115 | -
Butanoyl-CoA:acetate CoA-transferase | Acetate + Butyryl-CoA ⇌ Butyrate + Acetyl-CoA | cytosol | 2.8.3.8 | hhd:HBHAL_4176 or meku:HUW50_16860 | -
Acetoacetate:CoA ligase (AMP-forming) | ATP + CoA + Acetoacetate → PPi + AMP + H+ + Acetoacetyl-CoA | cytosol | 6.2.1.16 | rue:DT065_03840 | -
(R)-Malate:NAD+ oxidoreductase (decarboxylating) | D-Malate + NAD ⇌ NADH + CO2 + Pyruvate | cytosol | 1.1.1.83 | gli:GLN3_09950 | -
rxn02527 | NADH + H+ + Butanal ⇌ n-Butanol + NAD | cytosol | 1.1.1.- | cby:CLM_1584 | -
ENZRXN-201-RXN | NADPH + H+ + Butanal ⇌ NADP + n-Butanol | cytosol | 1.1.1.- | cby:CLM_1584 | -